Geraniol degradation in Lentilactobacillus kefiri DSM 20587 = JCM 5818
Subsystem of Lactobacillus kefiri DSM 20587 = JCM 5818 (Tjmoutinho/Lactobacillus), a genome-scale metabolic model of Lentilactobacillus kefiri DSM 20587 = JCM 5818. It holds 4 reactions and 3 genes.
The model file names no subsystems; reactions are grouped by the subsystem or pathway that their identifiers have in BiGG, VMH, KEGG or MetaCyc, so a group may be only a fragment of its pathway.

1. rxn07875 (rxn07875_c), EC 1.2.1.-, 1.2.1.86
   H2O + NAD + Geranial ⇌ NADH + 2 H+ + Geranic acid  (cytosol)
   Genes: 1423764_._5_._peg_._1751

2. rxn07876 (rxn07876_c), EC 1.2.1.-
   H2O + NAD + (R)-(+)-Citronellal ⇌ NADH + 2 H+ + Citronellate  (cytosol)
   Genes: 1423764_._5_._peg_._1751

3. rxn07885 (rxn07885_c), EC 1.2.1.-
   H2O + NAD + (S)-(-)-Citronellal ⇌ NADH + 2 H+ + Citronellate  (cytosol)
   Genes: 1423764_._5_._peg_._1751

4. 3-hydroxy-5-methylhex-4-enoyl-CoA:NAD+ oxidoreductase (rxn07883_c), EC 1.1.1.35
   NAD + 3-Hydroxy-5-methylhex-4-enoyl-CoA ⇌ NADH + H+ + 5-Methyl-3-oxo-4-hexenoyl-CoA  (cytosol)
   Genes: 1423764_._5_._peg_._127 or 1423764_._5_._peg_._701